Nucleotide interconversion in Helicobacter winghamensis ATCC BAA-430
Subsystem of AGORA 1.03 Helicobacter winghamensis ATCC BAA-430, a genome-scale metabolic model of Helicobacter winghamensis ATCC BAA-430. It holds 48 reactions and 17 genes.

reaction | equation | compartment | EC | gene rule | PMID
ADK1: Adenylate Kinase | AMP + ATP ⇌ 2 ADP | cytosol | 2.7.4.3 | 556267.4.peg.945 | -
ADK3: Adentylate Kinase (GTP) | AMP + GTP ⇌ ADP + GDP | cytosol | 2.7.4.10, 2.7.4.4 | 556267.4.peg.945 | -
ADSELK: Adenylyl-Selenate Kinase | Adenylylselenate + ATP → 3-Phosphoadenylylselenate + ADP + H+ | cytosol | 2.7.1.25 | 556267.4.peg.348 or 556267.4.peg.349 or 556267.4.peg.354 | -
ADSK: Adenylyl-Sulfate Kinase | 5-adenylyl sulfate(2-) + ATP → ADP + H+ + Phosphoadenosine phosphosulfate | cytosol | 2.7.1.25 | 556267.4.peg.348 or 556267.4.peg.349 or 556267.4.peg.354 | -
ADSS: Adenylosuccinate Synthase | L-aspartate(1-) + GTP + IMP → N6-(1,2-Dicarboxyethyl)-AMP + GDP + 2 H+ + phosphate | cytosol | 6.3.4.4 | 556267.4.peg.90 | -
BPNT: 3, 5-Bisphosphate Nucleotidase | H2O + adenosine 3,5-bismonophosphate(4-) → AMP + phosphate | cytosol | 3.1.3.7, 3.1.3.97 | - | -
CYTK1: Cytidylate Kinase (CMP) | ATP + CMP ⇌ ADP + CDP | cytosol | 2.7.4.14, 2.7.4.25 | - | -
ADK5: adenylate kinase (CTP) | AMP + CTP ⇌ ADP + CDP | cytosol | - | 556267.4.peg.945 | -
NDPK3: Nucleoside-Diphosphate Kinase (ATP:CDP) | ATP + CDP ⇌ ADP + CTP | cytosol | 2.7.4.6 | 556267.4.peg.517 | -
DCTPD2: dCTP deaminase | CTP + H2O + H+ → Ammonium + UTP | cytosol | 3.5.4.13 | 556267.4.peg.553 | -
CTPS1: CTP Synthase (NH3) | ATP + Ammonium + UTP → ADP + CTP + 2 H+ + phosphate | cytosol | 6.3.4.2 | 556267.4.peg.233 | -
NDPK2: Nucleoside-Diphosphate Kinase (ATP:UDP) | ATP + UDP ⇌ ADP + UTP | cytosol | 2.7.4.6 | 556267.4.peg.517 | -
UTPATPT: Uridine triphosphate:AMP phosphotransferase | AMP + UTP ⇌ ADP + UDP | cytosol | - | 556267.4.peg.945 | -
RNDR3: Ribonucleoside-Diphosphate Reductase (CDP) | CDP + Reduced thioredoxin → dCDP + H2O + Oxidized thioredoxin | cytosol | 1.17.4.1 | 556267.4.peg.1456 or 556267.4.peg.1532 | -
ADK8: adenylate kinase (dCTP) | AMP + dCTP ⇌ ADP + dCDP | cytosol | - | 556267.4.peg.945 | -
NDPK7: Nucleoside-Diphosphate Kinase (ATP:dCDP) | ATP + dCDP ⇌ ADP + dCTP | cytosol | 2.7.4.6 | 556267.4.peg.517 | -
DCTPD: dCTP deaminase | dCTP + H2O + H+ → dUTP + Ammonium | cytosol | 3.5.4.13 | 556267.4.peg.553 | -
ADK11: adenylate kinase (dUTP) | AMP + dUTP ⇌ ADP + dUDP | cytosol | - | 556267.4.peg.945 | -
NDPK6: Nucleoside-Diphosphate Kinase (ATP:dUDP) | ATP + dUDP ⇌ ADP + dUTP | cytosol | 2.7.4.6 | 556267.4.peg.517 | -
URIDK3: ATP:dUMP Phosphotransferase | ATP + dUMP ⇌ ADP + dUDP | cytosol | - | 556267.4.peg.739 | -
DGK1: Deoxyguanylate Kinase (dGMP:ATP) | ATP + dGMP ⇌ ADP + dGDP | cytosol | 2.7.4.12, 2.7.4.13, 2.7.4.8 | 556267.4.peg.931 | -
ADK9: adenylate kinase (dGTP) | AMP + dGTP ⇌ ADP + dGDP | cytosol | - | 556267.4.peg.945 | -
NDPK5: Nucleoside-Diphosphate Kinase (ATP:dGDP) | ATP + dGDP ⇌ ADP + dGTP | cytosol | 2.7.4.6 | 556267.4.peg.517 | -
NTPTP1: Nucleoside triphosphate tripolyhydrolase | dGTP + H2O → Deoxyguanosine + triphosphate(5-) | cytosol | 3.1.5.1 | 556267.4.peg.107 | -
ADK2: adenylate kinase (Inorganic triphosphate) | AMP + triphosphate(5-) ⇌ ADP + Diphosphate | cytosol | 2.7.4.3 | 556267.4.peg.945 | -
IMPD: IMP Dehydrogenase | H2O + IMP + NAD+ → H+ + NADH + Xanthosine 5-phosphate | cytosol | 1.1.1.205 | 556267.4.peg.1600 | -
GMPS2: GMP Synthase | ATP + L-glutamine + H2O + Xanthosine 5-phosphate → AMP + L-glutamate(1-) + GMP + 2 H+ + Diphosphate | cytosol | 6.3.5.2 | 556267.4.peg.700 | -
GK1: Guanylate Kinase (GMP:ATP) | ATP + GMP ⇌ ADP + GDP | cytosol | 2.7.4.8 | 556267.4.peg.931 | -
GK2: guanylate kinase (GMPdATP) | dATP + GMP ⇌ dADP + GDP | cytosol | 2.7.4.8 | 556267.4.peg.931 | -
ADK7: adenylate kinase (dATP) | AMP + dATP ⇌ ADP + dADP | cytosol | - | 556267.4.peg.945 | -
NDPK8: Nucleoside-Diphosphate Kinase (ATP:dADP) | ATP + dADP ⇌ ADP + dATP | cytosol | 2.7.4.6 | 556267.4.peg.517 | -
r0345: ATP:AMP Phosphotransferase Ec:2.7.4.11 | ATP + dAMP(2-) ⇌ ADP + dADP | cytosol | - | 556267.4.peg.945 | -
NTD9: 5-Nucleotidase (GMP) | GMP + H2O → Guanosine + phosphate | cytosol | 3.1.3.5 | - | -
NTD10: 5-Nucleotidase (XMP) | H2O + Xanthosine 5-phosphate → phosphate + xanthosine | cytosol | 3.1.3.5 | - | -
NDPK1: Nucleoside-Diphosphate Kinase (ATP:GDP) | ATP + GDP ⇌ ADP + GTP | cytosol | 2.7.4.6 | 556267.4.peg.517 | -
NDPK9: Nucleoside-Diphosphate Kinase (ATP:IDP) | ATP + IDP(3-) ⇌ ADP + ITP(3-) | cytosol | 2.7.4.6 | 556267.4.peg.517 | -
NTD6: 5-Nucleotidase (dAMP) | dAMP(2-) + H2O → 2-deoxyadenosine + phosphate | cytosol | 3.1.3.5, 3.1.3.89 | - | -
NTD7: 5-Nucleotidase (AMP) | AMP + H2O → Adenosine + phosphate | cytosol | 3.1.3.5 | - | -
NTD8: 5-Nucleotidase (dGMP) | dGMP + H2O → Deoxyguanosine + phosphate | cytosol | 3.1.3.5, 3.1.3.89 | - | -
PPGPPDP: guanosine-3,5-bis(diphosphate) 3-diphosphatase | H2O + Guanosine 3,5-bis(diphosphate) → GDP + Diphosphate | cytosol | 3.1.7.2 | 556267.4.peg.737 | -
RNDR1: Ribonucleoside-Diphosphate Reductase (ADP) | ADP + Reduced thioredoxin → dADP + H2O + Oxidized thioredoxin | cytosol | 1.17.4.1 | 556267.4.peg.1456 or 556267.4.peg.1532 | -
RNDR2: Ribonucleoside-Diphosphate Reductase (GDP) | GDP + Reduced thioredoxin → dGDP + H2O + Oxidized thioredoxin | cytosol | 1.17.4.1 | 556267.4.peg.1456 or 556267.4.peg.1532 | -
RNDR4: Ribonucleoside-Diphosphate Reductase (UDP) | Reduced thioredoxin + UDP → dUDP + H2O + Oxidized thioredoxin | cytosol | 1.17.4.1 | 556267.4.peg.1456 or 556267.4.peg.1532 | -
TMDSf2: thymidylate synthase  (Flavin-dependent, NAD) | dUMP + FADH2 + 5,10-Methylenetetrahydrofolate → dTMP + FAD + 5,6,7,8-Tetrahydrofolate | cytosol | - | - | -
DTMPK: DTMP Kinase | ATP + dTMP → ADP + dTDP | cytosol | 2.7.4.12, 2.7.4.13, 2.7.4.9 | 556267.4.peg.840 | -
ADK10: adenylate kinase (dTTP) | AMP + dTTP ⇌ ADP + dTDP | cytosol | - | 556267.4.peg.945 | -
NDPK4: Nucleoside-Diphosphate Kinase (ATP:dTDP) | ATP + dTDP ⇌ ADP + dTTP | cytosol | 2.7.4.6 | 556267.4.peg.517 | -
UMPK: UMP Kinase | ATP + UMP ⇌ ADP + UDP | cytosol | 2.7.4.14, 2.7.4.22, 2.7.4.4 | 556267.4.peg.739 | -

Genes: 556267.4.peg.945, 556267.4.peg.348, 556267.4.peg.349, 556267.4.peg.354, 556267.4.peg.90, 556267.4.peg.233, 556267.4.peg.553, 556267.4.peg.931, 556267.4.peg.840, 556267.4.peg.700, 556267.4.peg.1600, 556267.4.peg.517, 556267.4.peg.107, 556267.4.peg.737, 556267.4.peg.1456, 556267.4.peg.1532, 556267.4.peg.739